One subsystem of Pseudomonas_aeruginosa_BLD15_1_SEED_model (liaochen1988/Source_code_for_Pseudomonas_Metabolomics_Paper), a genome-scale metabolic model of Pseudomonas aeruginosa: 7 reactions and 16 genes.
The model file names no subsystems; reactions are grouped by the subsystem or pathway that their identifiers have in BiGG, VMH, KEGG or MetaCyc, so a group may be only a fragment of its pathway.

1. gamma-L-Glutamyl-L-cysteine:glycine ligase (ADP-forming), EC 6.3.2.3
   ATP + Glycine + gamma-Glutamylcysteine => ADP + Phosphate + GSH + H+  (cytosol_0)
   Genes: fig|287.6641.peg.470

2. Glutathione:hydrogen-peroxide oxidoreductase, EC 1.11.1.9
   H2O2 + 2 GSH => 2 H2O + Oxidized glutathione  (cytosol_0)
   Genes: (fig|287.6641.peg.4940 or fig|287.6641.peg.4470 or fig|287.6641.peg.2345) or (fig|287.6641.peg.4940 or fig|287.6641.peg.4470 or fig|287.6641.peg.2345)

3. glutathione:NADP+ oxidoreductase, EC 1.6.4.2, 1.8.1.7
   NADP + 2 GSH <=> NADPH + H+ + Oxidized glutathione  (cytosol_0)
   Genes: fig|287.6641.peg.3598

4. Thiosulfate:thiol sulfurtransferase, EC 2.8.1.3
   2 GSH + H2S2O3 <=> H+ + Sulfite + Oxidized glutathione + H2S  (cytosol_0)
   Genes: fig|287.6641.peg.2204 or fig|287.6641.peg.3558

5. glutathione gamma glutamylaminopeptidase, EC 2.3.2.2, 3.4.19.13
   H2O + GSH <=> L-Glutamate + Cys-Gly  (cytosol_0)
   Genes: fig|287.6641.peg.4415 or fig|287.6641.peg.180 or fig|287.6641.peg.422

6. L-Glutamate:L-cysteine gamma-ligase (ADP-forming), EC 6.3.2.2
   ATP + L-Glutamate + L-Cysteine => ADP + Phosphate + H+ + gamma-Glutamylcysteine  (cytosol_0)
   Genes: fig|287.6641.peg.6211

7. L cysteinylglycine dipeptidase, EC 3.4.11.1, 3.4.11.2, 3.4.11.23
   H2O + Cys-Gly <=> Glycine + L-Cysteine  (cytosol_0)
   Genes: (fig|287.6641.peg.1435 or fig|287.6641.peg.2573 or fig|287.6641.peg.1779) or fig|287.6641.peg.1217 or fig|287.6641.peg.2027

Genes: fig|287.6641.peg.470, fig|287.6641.peg.6211, fig|287.6641.peg.1435, fig|287.6641.peg.2573, fig|287.6641.peg.1779, fig|287.6641.peg.1217, fig|287.6641.peg.2027, fig|287.6641.peg.4940, fig|287.6641.peg.4470, fig|287.6641.peg.2345, fig|287.6641.peg.4415, fig|287.6641.peg.180, fig|287.6641.peg.422, fig|287.6641.peg.3598, fig|287.6641.peg.2204, fig|287.6641.peg.3558

Subsystem: Glutathione metabolism